Path2Models BMID000000140650: Carbon fixation pathways in prokaryotes
Organism: Chloroflexus aurantiacus (strain ATCC 29364 / DSM 637 / Y-400-fl)
42 reactions and 85 genes.
The model assigns no subsystems; reactions are grouped by the KEGG pathway of their KEGG reaction, so a group may be only a fragment of its pathway. Arrows are two-way because the pipeline did not curate directions.

- ADP + phosphate + succinyl-CoA(5-) <=> CoA + succinate(2-) + ATP in the intracellular. Succinate:CoA ligase (ADP-forming) (EC 6.2.1.4, 6.2.1.5), encoded by Chy400_0757 or Chy400_1227 or Chy400_0190 or Chy400_0191.
- H(+) + succinate(2-) + FAD <=> H(+) + FADH2 + fumarate(2-) in the intracellular. Succinate:(acceptor) oxidoreductase (EC 1.3.5.1, 1.3.99.1), encoded by Chy400_2031 or Chy400_2032 or Chy400_2033.
- H2O + fumarate(2-) <=> (S)-malate in the intracellular. (S)-malate hydro-lyase (fumarate-forming) (EC 4.2.1.2), encoded by MetaCyc_GHIY_1586_MONOMER.
- H(+) + NADH(2-) + oxaloacetate <=> NAD(+) + (S)-malate in the intracellular. (S)-malate:NAD+ oxidoreductase (EC 1.1.1.299, 1.1.1.37, 1.1.1.38), encoded by Chy400_0980 or MetaCyc_GHIY_674_MONOMER.
- succinyl-CoA(5-) + (S)-malate <=> (S)-malyl-CoA + succinate(2-) in the intracellular. succinyl-CoA:malate CoA-transferase (EC 2.8.3.-), encoded by Chy400_0190 or Chy400_0191 or Chy400_0757 or Chy400_1227.
- acetyl-CoA(4-) + glyoxylate <=> (S)-malyl-CoA in the intracellular. (3S)-3-carboxy-3-hydroxypropanoyl-CoA glyoxylate-lyase (acetyl-CoA-forming) (EC 4.1.3.24), encoded by Chy400_0187 or MetaCyc_GHIY_188_MONOMER.
- H(+) + NADH(2-) + acetoacetyl-CoA(4-) <=> (S)-3-hydroxybutanoyl-CoA(4-) + NAD(+) in the intracellular. (S)-3-Hydroxybutanoyl-CoA:NAD+ oxidoreductase (EC 1.1.1.157, 1.1.1.211, 1.1.1.35), encoded by Chy400_3477.
- H2O + crotonoyl-CoA(4-) <=> (S)-3-hydroxybutanoyl-CoA(4-) in the intracellular. (S)-3-Hydroxybutanoyl-CoA hydro-lyase (EC 4.2.1.-, 4.2.1.116, 4.2.1.17, 4.2.1.55), encoded by Chy400_0108 or MetaCyc_GHIY_109_MONOMER or MetaCyc_GHIY_1487_MONOMER or MetaCyc_GHIY_1720_MONOMER or MetaCyc_GHIY_3972_MONOMER.
- H(+) + NADH(2-) + (6R)-5,10-methylenetetrahydrofolate <=> 5-methyltetrahydrofolate(2-) + NAD(+) in the intracellular. 5-methyltetrahydrofolate:NAD+ oxidoreductase (EC 1.5.1.20), encoded by Chy400_1580 or MetaCyc_GHIY_1600_MONOMER.
- H2O + cis-aconitate(3-) <=> isocitrate(3-) in the intracellular. isocitrate hydro-lyase (cis-aconitate-forming) (EC 4.2.1.3), encoded by Chy400_3402.
- CO(2) + 2-oxoglutarate + NADPH <=> NADP(+) + isocitrate(3-) in the intracellular. Isocitrate:NADP+ oxidoreductase (decarboxylating) (EC 1.1.1.42), encoded by Chy400_3133.
- (6R)-5,10-methylenetetrahydrofolate + NADP(+) <=> (6R)-5,10-methenyltetrahydrofolate + NADPH in the intracellular. 5,10-methylenetetrahydrofolate:NADP+ oxidoreductase (EC 1.5.1.5), encoded by Chy400_3541 or MetaCyc_GHIY_3590_MONOMER.
- H2O + (6R)-5,10-methenyltetrahydrofolate <=> H(+) + 10-formyltetrahydrofolate(2-) in the intracellular. 5,10-Methenyltetrahydrofolate 5-hydrolase (decyclizing) (EC 3.5.4.9, 6.3.4.3), encoded by Chy400_3541 or MetaCyc_GHIY_3590_MONOMER.
- ATP + formate + (6S)-5,6,7,8-tetrahydrofolate <=> 10-formyltetrahydrofolate(2-) + ADP + phosphate in the intracellular. Formate:tetrahydrofolate ligase (ADP-forming) (EC 3.5.4.9, 6.3.4.3), encoded by Chy400_2847 or Chy400_0680 or Chy400_2219 or MetaCyc_GHIY_2891_MONOMER.
- H(+) + malonyl-CoA(5-) + NADPH <=> CoA + 3-oxopropanoate + NADP(+) in the intracellular. 3-oxopropanoate:NADP+ oxidoreductase (CoA-malonylating) (EC 1.2.1.-, 1.2.1.18, 1.2.1.75), encoded by Chy400_2826.
- H(+) + 3-oxopropanoate + NADPH <=> NADP(+) + 3-hydroxypropanoate in the intracellular. 3-hydroxypropionate:NADP+ oxidoreductase (EC 1.1.1.-, 1.1.1.298), encoded by Chy400_2826.
- diphosphate(3-) + 3-hydroxypropanoyl-CoA(4-) + AMP <=> CoA + ATP + 3-hydroxypropanoate in the intracellular. 3-hydroxypropionate:CoA ligase (AMP-forming) (EC 6.2.1.36), encoded by Chy400_0662 or MetaCyc_GHIY_2_MONOMER.
- H(+) + NADPH + acryloyl-CoA(4-) <=> NADP(+) + propionyl-CoA(4-) in the intracellular. propanoyl-CoA:NADP+ 2-oxidoreductase (EC 1.3.1.-, 1.3.1.84), encoded by Chy400_0662.
- formate + NADP(+) <=> CO(2) + NADPH in the intracellular. formate:NADP+ oxidoreductase (EC 1.2.1.2, 1.2.1.43), encoded by MetaCyc_GHIY_3187_MONOMER.
- 2 H(+) + CO(2) + 2 reduced ferredoxin + succinyl-CoA(5-) <=> CoA + 2 oxidized ferredoxin + 2-oxoglutarate in the intracellular. 2-oxoglutarate:ferredoxin oxidoreductase (decarboxylating) (EC 1.2.7.3), encoded by Chy400_0264 or Chy400_0265 or Chy400_1038 or Chy400_1039 or Chy400_0182 or Chy400_1832 or Chy400_3076 or Chy400_4018 or Chy400_4019.
- CO(2) + reduced ferredoxin <=> oxidized ferredoxin + H2O + carbon monoxide(1+) in the intracellular. carbon-monoxide,water:ferredoxin oxidoreductase (EC 1.2.7.4), encoded by Chy400_3736 or Chy400_3738.
- H(+) + CO(2) + reduced ferredoxin + acetyl-CoA(4-) <=> CoA + oxidized ferredoxin + pyruvate in the intracellular. pyruvate:ferredoxin 2-oxidoreductase (CoA-acetylating) (EC 1.2.7.-, 1.2.7.1), encoded by Chy400_2243 or Chy400_0182 or Chy400_1455 or Chy400_1456 or Chy400_1457 or Chy400_2127 or Chy400_2128 or Chy400_2129 or Chy400_3037 or Chy400_3076 or Chy400_3369 or Chy400_3958 or Chy400_3959 or MetaCyc_GHIY_1053_MONOMER.
- pyruvate + ATP + phosphate <=> H(+) + diphosphate(3-) + AMP + phosphoenolpyruvate in the intracellular. ATP:pyruvate,phosphate phosphotransferase (EC 2.7.9.1), encoded by Chy400_3208 or MetaCyc_GHIY_3256_MONOMER.
- H(+) + oxaloacetate + phosphate <=> CO(2) + H2O + phosphoenolpyruvate in the intracellular. phosphate:oxaloacetate carboxy-lyase (adding phosphate;phosphoenolpyruvate-forming) (EC 4.1.1.31), encoded by Chy400_3413 or Chy400_4202 or Chy400_2513.
- H2O + pyruvate + ATP <=> 2 H(+) + AMP + phosphoenolpyruvate + phosphate in the intracellular. ATP:pyruvate,water phosphotransferase (EC 2.7.9.2), encoded by Chy400_3375.
- diphosphate(3-) + AMP + acetyl-CoA(4-) <=> CoA + acetate + ATP in the intracellular. Acetate:CoA ligase (AMP-forming) (EC 6.2.1.1), encoded by Chy400_0003 or MetaCyc_GHIY_3_MONOMER.
- acetyl phosphate(2-) + ADP <=> acetate + ATP in the intracellular. ATP:acetate phosphotransferase (EC 2.7.2.1, 2.7.2.15), no gene assigned.
- acetyl-CoA(4-) + pyruvate <=> (3S)-citramalyl-CoA(5-) in the intracellular. (3S)-citramalyl-CoA pyruvate-lyase (acetyl-CoA-forming) (EC 4.1.3.22, 4.1.3.24, 4.1.3.25), encoded by Chy400_0187.
- (3S)-citramalyl-CoA(5-) <=> mesaconyl-C4-CoA + H2O in the intracellular. (3S)-citramalyl-CoA hydro-lyase (mesaconyl-C4-CoA-forming), encoded by Chy400_0192.
- mesaconyl-C4-CoA <=> mesaconyl-C1-CoA in the intracellular. mesaconyl-CoA C1,C4-CoA-mutase (EC 2.8.3.-), encoded by Chy400_0188.
- H2O + mesaconyl-C1-CoA <=> (2R,3S)-β-methylmalyl-CoA in the intracellular. R05076, encoded by Chy400_0186.
- glyoxylate + propionyl-CoA(4-) <=> (2R,3S)-β-methylmalyl-CoA in the intracellular. L-erythro-3-Methylmalyl-CoA glyoxylate-lyase (propanoyl-CoA-forming) (EC 4.1.3.24), encoded by Chy400_0187.
- pyruvate + ATP + bicarbonate <=> H(+) + oxaloacetate + ADP + phosphate in the intracellular. Pyruvate:carbon-dioxide ligase (ADP-forming) (EC 6.4.1.1), encoded by Chy400_3298 or Chy400_3694.
- CoA + citrate + ATP <=> acetyl-CoA(4-) + oxaloacetate + ADP + phosphate in the intracellular. acetyl-CoA:oxaloacetate C-acetyltransferase [(pro-S)-carboxymethyl-forming, ADP-phosphorylating] (EC 2.3.3.8, 4.1.3.6), encoded by Chy400_4112.
- CoA + acetoacetyl-CoA(4-) <=> 2 acetyl-CoA(4-) in the intracellular. Acetyl-CoA:acetyl-CoA C-acetyltransferase (EC 2.3.1.16, 2.3.1.9), encoded by Chy400_0249 or Chy400_1584 or Chy400_1673.
- H(+) + malonyl-CoA(5-) + ADP + phosphate <=> acetyl-CoA(4-) + ATP + bicarbonate in the intracellular. Acetyl-CoA:carbon-dioxide ligase (ADP-forming) (EC 6.4.1.2), encoded by Chy400_1786 or Chy400_1787 or Chy400_3682 or Chy400_4036 or Chy400_1502.
- H(+) + (S)-methylmalonyl-CoA(5-) + ADP + phosphate <=> ATP + bicarbonate + propionyl-CoA(4-) in the intracellular. Propanoyl-CoA:carbon-dioxide ligase (ADP-forming) (EC 6.4.1.3), encoded by Chy400_2194.
- CoA + acetyl phosphate(2-) <=> acetyl-CoA(4-) + phosphate in the intracellular. acetyl-CoA:phosphate acetyltransferase (EC 2.3.1.8), encoded by MetaCyc_GHIY_4093_MONOMER.
- H2O + cis-aconitate(3-) <=> citrate in the intracellular. citrate hydro-lyase (cis-aconitate-forming) (EC 4.2.1.3, 4.2.1.4), encoded by Chy400_3402 or MetaCyc_GHIY_3451_MONOMER.
- succinyl-CoA(5-) <=> (R)-methylmalonyl-CoA(5-) in the intracellular. (R)-Methylmalonyl-CoA CoA-carbonylmutase (EC 5.4.99.2), encoded by Chy400_0048 or Chy400_1995 or Chy400_2705 or Chy400_2706.
- (R)-methylmalonyl-CoA(5-) <=> (S)-methylmalonyl-CoA(5-) in the intracellular. Methylmalonyl-CoA epimerase (EC 5.1.99.1), encoded by Chy400_3283.
- H2O + acryloyl-CoA(4-) <=> 3-hydroxypropanoyl-CoA(4-) in the intracellular. 3-Hydroxypropionyl-CoA hydro-lyase (EC 4.2.1.116, 4.2.1.17), encoded by Chy400_0108 or Chy400_0662 or MetaCyc_GHIY_109_MONOMER.